Base excision repair - Chlamydia trachomatis L2b/8200/07
KEGG pathway ctlq03410
Organism: Chlamydia trachomatis L2b/8200/07 (Prokaryotes > Bacteria > Chlamydiota > Chlamydia)
The steps and any description are KEGG's general ones. This genome's genes are matched to them by orthology.
Class: Genetic Information Processing > Replication and repair

Base excision repair (BER) is the predominant DNA damage repair pathway for the processing of small base lesions, derived from oxidation and alkylation damages. BER is normally defined as DNA repair initiated by lesion-specific DNA glycosylases and completed by either of the two sub-pathways: short-patch BER where only one nucleotide is replaced and long-patch BER where 2-13 nucleotides are replaced. Each sub-pathway of BER relies on the formation of protein complexes that assemble at the site of the DNA lesion and facilitate repair in a coordinated fashion. This process of complex formation appears to provide an increase in specificity and efficiency to the BER pathway, thereby facilitating the maintenance of genome integrity by preventing the accumulation of highly toxic repair intermediates.

Genes
* L2B8200_00736: endonuclease III [K10773; EC 3.2.2.-, 4.2.99.18]
* L2B8200_00637: uracil-DNA glycosylase [K03648; EC 3.2.2.27]
* L2B8200_00108: adenine DNA glycosylase [K03575; EC 3.2.2.31]
* L2B8200_00655: endonuclease IV [K01151; EC 3.1.21.2]
* L2B8200_00466: ssDNA exonuclease RecJ [K07462; EC 3.1.-.-]
* L2B8200_00150: NAD-dependent DNA ligase LigA [K01972; EC 6.5.1.2]
